Caprolactam degradation in Legionella pneumophila subsp. fraseri
Subsystem of 91892.16 (emmamglass/PATHGENN), a genome-scale metabolic model of Legionella pneumophila subsp. fraseri. It holds 3 reactions and 6 genes.
The model file names no subsystems; reactions are grouped by the subsystem or pathway that their identifiers have in BiGG, VMH, KEGG or MetaCyc, so a group may be only a fragment of its pathway.
Gene identifiers with a prefix, such as mrm:A7982_12321, appear to be sequence matches in KEGG and can belong to other species.

1. epsilon-Caprolactone lactonohydrolase, EC 3.1.1.-, 3.1.1.17
   2-Oxepanone + H2O -> 6-Hydroxyhexanoate + H+  (cytosol)
   Genes: mrm:A7982_12321 or lmoi:VV02_08280 or kphy:AOZ06_24390

2. rxn04754, EC 1.14.15.-
   Cyclohexane + NADH + O2 + H+ -> Hexalin + H2O + NAD  (cytosol)
   Genes: lpc:LPC_3312

3. N-cyclohexylformamide hydro-lyase, EC 4.2.1.103
   N-Cyclohexylformamide + H+ <-> Cyclohexyl isocyanide + H2O  (cytosol)
   Genes: pla:Plav_0469 or lpf:lpl1200

Genes: mrm:A7982_12321, lmoi:VV02_08280, kphy:AOZ06_24390, lpc:LPC_3312, pla:Plav_0469, lpf:lpl1200